Path2Models BMID000000141862: C5-Branched dibasic acid metabolism
Organism: Bacillus thuringiensis subsp. konkukian (strain 97-27)
6 reactions and 17 genes.
The model assigns no subsystems; reactions are grouped by the KEGG pathway of their KEGG reaction, so a group may be only a fragment of its pathway. Arrows are two-way because the pipeline did not curate directions.

1. R03898 (MNXR15483_i), EC 4.2.1.35
   H2O + citraconate(2-) ⇌ D-erythro-3-methylmalate(2-)  (intracellular)
   Genes: BT9727_1286 or BT9727_1287

2. (2R,3S)-3-methylmalate:NAD+ oxidoreductase (MNXR14719_i), EC 1.1.1.85, 1.1.1.n5
   NADH(2-) + CO(2) + 2-oxobutanoate ⇌ D-erythro-3-methylmalate(2-) + NAD(+)  (intracellular)
   Genes: BT9727_1285

3. (R)-2-Methylmalate hydro-lyase (MNXR7636_i), EC 4.2.1.35
   H2O + citraconate(2-) ⇌ D-citramalate(2-)  (intracellular)
   Genes: BT9727_1286 or BT9727_1287

4. pyruvate:pyruvate acetaldehydetransferase (decarboxylating) (MNXR392_i), EC 2.2.1.6, 4.1.3.18
   H(+) + 2 pyruvate ⇌ CO(2) + 2-acetyllactate  (intracellular)
   Genes: BT9727_0771 or BT9727_1281 or BT9727_1282 or BT9727_1691 or BT9727_1692 or MetaCyc_GJID_867_MONOMER or MetaCyc_GJID_1369_MONOMER or MetaCyc_GJID_1370_MONOMER or MetaCyc_GJID_1777_MONOMER or MetaCyc_GJID_1778_MONOMER

5. 2-Acetolactate carboxy-lyase (MNXR391_i), EC 4.1.1.5
   H(+) + 2-acetyllactate ⇌ CO(2) + (R)-acetoin  (intracellular)
   Genes: BT9727_0772 or MetaCyc_GJID_868_MONOMER

6. Itaconate:CoA ligase (ADP-forming) (MNXR3139_i), EC 6.2.1.5
   CoA + itaconate(2-) + ATP ⇌ itaconyl-CoA(5-) + ADP + phosphate  (intracellular)
   Genes: BT9727_3576 or BT9727_3577

Genes: BT9727_1286, BT9727_1287, BT9727_1285, BT9727_0771, BT9727_1281, BT9727_1282, BT9727_1691, BT9727_1692, MetaCyc_GJID_867_MONOMER, MetaCyc_GJID_1369_MONOMER, MetaCyc_GJID_1370_MONOMER, MetaCyc_GJID_1777_MONOMER, MetaCyc_GJID_1778_MONOMER, BT9727_0772, MetaCyc_GJID_868_MONOMER, BT9727_3576, BT9727_3577